Glycerophospholipid metabolism - Helicobacter pylori G27
KEGG pathway hpg00564
Organism: Helicobacter pylori G27 (Prokaryotes > Bacteria > Campylobacterota > Helicobacter)
Genes are placed on KEGG's reference pathway by orthology. The organism may not use every step.
Class: Metabolism > Lipid metabolism

[Phosphatidylethanolamine (PE) biosynthesis, PA => PS => PE (module M00093, complete in this genome)]
1. Phosphatidate => CDP-diacylglycerol. CTP + Phosphatidate <=> Diphosphate + CDP-diacylglycerol (R01799, EC 2.7.7.41). Catalysed by phosphatidate cytidylyltransferase: HPG27_197.
2. CDP-diacylglycerol => Phosphatidylserine. CDP-diacylglycerol + L-Serine <=> CMP + Phosphatidylserine (R01800, EC 2.7.8.8). Catalysed by CDP-diacylglycerol---serine O-phosphatidyltransferase: pssA (HPG27_357).
3. Phosphatidylserine => Phosphatidylethanolamine. Phosphatidylserine <=> Phosphatidylethanolamine + CO2 (R02055, EC 4.1.1.65). Catalysed by phosphatidylserine decarboxylase: HPG27_1305.

[Further reactions]
* 1,2-Diacyl-sn-glycerol => Phosphatidate. ATP + 1,2-Diacyl-sn-glycerol <=> ADP + Phosphatidate (R02240, EC 2.7.1.107). Catalysed by diacylglycerol kinase (ATP): HPG27_656.
* sn-Glycerol 3-phosphate <=> Glycerone phosphate. sn-Glycerol 3-phosphate + NAD+ <=> Glycerone phosphate + NADH + H+ (R00842, EC 1.1.1.94). Catalysed by glycerol-3-phosphate dehydrogenase (NAD(P)+): HPG27_909.
* 1-Acyl-sn-glycerol 3-phosphate => Phosphatidate. Phosphatidate + CoA <=> 1-Acyl-sn-glycerol 3-phosphate + Acyl-CoA (R02241, EC 2.3.1.51). Catalysed by 1-acyl-sn-glycerol-3-phosphate acyltransferase: HPG27_1296.
* sn-Glycerol 3-phosphate <=> Glycerone phosphate. sn-Glycerol 3-phosphate + NADP+ <=> Glycerone phosphate + NADPH + H+ (R00844, EC 1.1.1.94). Catalysed by glycerol-3-phosphate dehydrogenase (NAD(P)+): HPG27_909.
* sn-Glycerol 3-phosphate => 1-Acyl-sn-glycerol 3-phosphate. Acyl phosphate + sn-Glycerol 3-phosphate <=> 1-Acyl-sn-glycerol 3-phosphate + Orthophosphate (R12241, EC 2.3.1.275). Catalysed by acyl phosphate:glycerol-3-phosphate acyltransferase: HPG27_1433.
* CDP-diacylglycerol => Phosphatidate. CDP-diacylglycerol + H2O <=> CMP + Phosphatidate (R01797, EC 3.6.1.26). Catalysed by CDP-diacylglycerol pyrophosphatase: HPG27_825.
* CDP-diacylglycerol => Phosphatidylglycerophosphate. CDP-diacylglycerol + sn-Glycerol 3-phosphate <=> CMP + Phosphatidylglycerophosphate (R01801, EC 2.7.8.5). Catalysed by CDP-diacylglycerol---glycerol-3-phosphate 3-phosphatidyltransferase: HPG27_412.
* Phosphatidylglycerophosphate => Phosphatidylglycerol. Phosphatidylglycerophosphate + H2O <=> Phosphatidylglycerol + Orthophosphate (R02029, EC 3.1.3.27). Catalysed by phosphatidylglycerophosphatase A: HPG27_693.

[Modules complete in this genome]
* Phosphatidylethanolamine (PE) biosynthesis, PA => PS => PE (M00093)
